One subsystem of D2R05 (sirno/niche_expansion_data), a genome-scale metabolic model of an organism or community that the file does not name: 14 reactions and 17 genes.
The model file names no subsystems; reactions are grouped by the subsystem or pathway that their identifiers have in BiGG, VMH, KEGG or MetaCyc, so a group may be only a fragment of its pathway.

1. Alkaline phosphatase  Dihydroneopterin, EC 3.1.3.1
   2-Amino-4-hydroxy-6-(erythro-1,2,3-trihydroxypropyl)dihydropteridine triphosphate + 3 H2O -> Dihydroneopterin + 2 H+ + 3 Phosphate  (cytosol)
   Genes: SEED_fig_6666666_289148_peg_3160

2. Formimidoyltransferase cyclodeaminase reversible, EC 4.3.1.4
   2 H+ + 5forthf c -> 5,10-Methenyltetrahydrofolate + Ammonium  (cytosol)

3. Methenyltetrahydrofolate cyclohydrolase, EC 3.5.4.9
   H2O + 5,10-Methenyltetrahydrofolate <-> 10-Formyltetrahydrofolate + H+  (cytosol)
   Genes: SEED_fig_6666666_289148_peg_3097

4. Formyltetrahydrofolate deformylase, EC 3.5.1.10
   10-Formyltetrahydrofolate + H2O -> Formate + H+ + 5,6,7,8-Tetrahydrofolate  (cytosol)
   Genes: SEED_fig_6666666_289148_peg_1039

5. Formimidoyltransferase cyclodeaminase, EC 4.3.1.4
   L-Glutamate + 5forthf c <-> H+ + 5,6,7,8-Tetrahydrofolate + N-Formimidoyl-L-glutamate  (cytosol)

6. Glycine Cleavage System, EC 2.1.2.10
   Glycine + Nicotinamide adenine dinucleotide + 5,6,7,8-Tetrahydrofolate -> CO2 + 5,10-Methylenetetrahydrofolate + Nicotinamide adenine dinucleotide - reduced + Ammonium  (cytosol)
   Genes: SEED_fig_6666666_289148_peg_3555 or SEED_fig_6666666_289148_peg_854 or (SEED_fig_6666666_289148_peg_854 and SEED_fig_6666666_289148_peg_855 and SEED_fig_6666666_289148_peg_879) or (SEED_fig_6666666_289148_peg_854 and SEED_fig_6666666_289148_peg_855 and SEED_fig_6666666_289148_peg_856 and SEED_fig_6666666_289148_peg_879)

7. Methylenetetrahydrofolate dehydrogenase (NADP), EC 1.5.1.5
   5,10-Methylenetetrahydrofolate + Nicotinamide adenine dinucleotide phosphate <-> 5,10-Methenyltetrahydrofolate + Nicotinamide adenine dinucleotide phosphate - reduced  (cytosol)
   Genes: SEED_fig_6666666_289148_peg_3097

8. Tetrahydrofolate aminomethyltransferase, EC 2.1.2.10
   H2O + 5,10-Methenyltetrahydrofolate -> 5-Formyltetrahydrofolate + H+  (cytosol)
   Genes: SEED_fig_6666666_289148_peg_3186

9. Aminomethyltransferase, EC 2.1.2.10
   5-Formyltetrahydrofolate + H+ -> H2O + 5,10-Methenyltetrahydrofolate  (cytosol)
   Genes: SEED_fig_6666666_289148_peg_867

10. 5,10-methylenetetrahydrofolate reductase (NADH), EC 1.5.1.20
   2 H+ + 5,10-Methylenetetrahydrofolate + Nicotinamide adenine dinucleotide - reduced -> 5-Methyltetrahydrofolate + Nicotinamide adenine dinucleotide  (cytosol)
   Genes: SEED_fig_6666666_289148_peg_1355

11. 5,10-methylenetetrahydrofolate reductase (NADH), EC 1.5.1.20
   H+ + 5,10-Methylenetetrahydrofolate + Nicotinamide adenine dinucleotide - reduced -> 5-Methyltetrahydrofolate + Nicotinamide adenine dinucleotide  (cytosol)
   Genes: SEED_fig_6666666_289148_peg_1355

12. Glycolaldehyde dehydrogenase, EC 1.2.1.21
   Glycolaldehyde + H2O + Nicotinamide adenine dinucleotide -> Glycolate + 2 H+ + Nicotinamide adenine dinucleotide - reduced  (cytosol)
   Genes: SEED_fig_6666666_289148_peg_1285 or SEED_fig_6666666_289148_peg_1809 or SEED_fig_6666666_289148_peg_4148 or SEED_fig_6666666_289148_peg_4226

13. 2-amino-4-hydroxy-6-hydroxymethyldihydropteridine diphosphokinase
   ATP + 2 Amino 4 hydroxy 6 hydroxymethyl 7 8 dihydropteridine -> AMP + H+ + 2 Amino 4 hydroxy 6 hydroxymethyl 7 8 dihydropteridine diphosphate C7H8N5O8P2  (cytosol)
   Genes: SEED_fig_6666666_289148_peg_1445

14. Dihydropteroate synthase, EC 2.5.1.15
   4-Aminobenzoate + 2 Amino 4 hydroxy 6 hydroxymethyl 7 8 dihydropteridine diphosphate C7H8N5O8P2 -> Dihydropteroate + Diphosphate  (cytosol)
   Genes: SEED_fig_6666666_289148_peg_3740

Subsystem: Folate Metabolism